Path2Models BMID000000140811: Reactions with no subsystem
Organism: Ehrlichia ruminantium (strain Welgevonden)
10 reactions and 14 genes.

- AH2 + fumarate(2-) <-> succinate(2-) + an oxidized electron acceptor in the intracellular. succinate:acceptor oxidoreductase (EC 1.3.99.1), encoded by sdhC or sdhD or ERUM_RS03685 or sdhA.
- C15814 <-> C15815 in the intracellular. R07462 (EC 2.7.7.73), encoded by ERUM_RS04580.
- 2-iminoacetate + C15815 + L-tyrosine zwitterion <-> 4-methyl-5-(2-phosphonatooxyethyl)thiazole(2-) in the intracellular. R07465, encoded by ERUM_RS04125.
- 4-methyl-5-(2-phosphonatooxyethyl)thiazole(2-) <-> C15815 + 1-deoxy-D-xylulose 5-phosphate(2-) + L-tyrosine zwitterion in the intracellular. R07464, encoded by ERUM_RS04125.
- isocitrate(3-) <-> citrate in the intracellular. citrate hydroxymutase (EC 4.2.1.3), encoded by acnA.
- citrate <-> acetate + oxaloacetate in the intracellular. citrate oxaloacetate-lyase (forming acetate from the pro-S carboxymethyl group of citrate) (EC 4.1.3.6), encoded by ERUM_RS00425.
- CoA + pyruvate + NAD(+) <-> NADH(2-) + CO(2) + acetyl-CoA(4-) in the intracellular. pyruvate:NAD+ 2-oxidoreductase (CoA-acetylating) (EC 1.2.1.-, 1.2.1.51, 1.2.4.1, 1.8.1.4, 2.3.1.12), encoded by ERUM_RS00385 or ERUM_RS00550 or lpdA or lpdA or pdhA.
- CoA + 2-oxoglutarate + NAD(+) <-> NADH(2-) + CO(2) + succinyl-CoA(5-) in the intracellular. 2-Oxoglutarate dehydrogenase complex (EC 1.2.1.52, 1.2.4.2, 1.8.1.4, 2.3.1.61), encoded by lpdA or ERUM_RS01455 or lpdA or odhB.
- 2 H(+) + 2-oxoglutarate + Enzyme N6-(lipoyl)lysine <-> CO(2) + [Dihydrolipoyllysine-residue succinyltransferase] S-succinyldihydrolipoyllysine in the intracellular. 2-oxoglutarate:[dihydrolipoyllysine-residue succinyltransferase]-lipoyllysine 2-oxidoreductase (decarboxylating, acceptor-succinylating) (EC 1.2.4.2), encoded by lpdA or ERUM_RS01455 or lpdA or odhB.
- glycine + L-tyrosine zwitterion + L-aspartate(1-) + L-lysinium(1+) + L-threonine zwitterion + L-isoleucine zwitterion + L-leucine zwitterion + L-valine zwitterion + L-argininium(1+) + L-asparagine zwitterion + glutamate(1-) + L-glutamine zwitterion + L-proline + L-histidine zwitterion + L-alanine zwitterion + L-serine + L-cysteine zwitterion + L-methionine zwitterion + L-phenylalanine + L-tryptophan zwitterion + AMP + GMP(3-) + CMP + UMP(2-) + dAMP + dGMP(2-) + dCMP(2-) + dTMP + glycogen + ATP -> ADP + phosphate + biomass in the biomass. BIOMASS_REACTION, no gene assigned.

Genes: sdhC, sdhD, ERUM_RS03685, sdhA, ERUM_RS04125, ERUM_RS04580, acnA, ERUM_RS00385, ERUM_RS00550, lpdA, pdhA, ERUM_RS01455, odhB, ERUM_RS00425